NL_bin_18_pep (JianfengLiu1/Biohydrogen_GEMs_iMeta): Central Metabolism
Organism: an organism or community that the file does not name
3 reactions and 3 genes.
The model file names no subsystems; reactions are grouped by the subsystem or pathway that their identifiers have in BiGG, VMH, KEGG or MetaCyc, so a group may be only a fragment of its pathway.

reaction | equation | compartment | EC | gene rule | PMID
Oxidative decarboxylation of acetolacate chemical | (S)-2-Acetolactate + H+ + 0.5 O2 -> CO2 + Diacetyl + H2O | cytosol | - | - | -
Isobutyryl-CoA mutase | Butanoyl-CoA <-> Isobutyryl-CoA | cytosol | 5.4.99.13 | NL_bin_18_GM001024 and NL_bin_18_GM001025 | -
3-oxoacid CoA-transferase (Succinyl-CoA: acetoacetate) | Acetoacetate + Succinyl-CoA <-> Acetoacetyl-CoA + Succinate | cytosol | 2.8.3.5 | NL_bin_18_GM000686 | -